One subsystem of MODELID_2795088 (MelanieFerreira/projeto), a genome-scale metabolic model of Homo sapiens: 14 reactions and 3 genes.

1. fatty acyl-CoA synthase (n-C8:0CoA), lumped reaction, EC 2.3.1.86
   9 H+ + Acetyl-CoA + 6 Nicotinamide adenine dinucleotide phosphate - reduced + 3 Malonyl-CoA -> 6 Nicotinamide adenine dinucleotide phosphate + 3 CO2 + Octanoyl-CoA (n-C8:0CoA) + 3 H2O + 3 Coenzyme A  (cytosol)
   Genes: FASN

2. fatty acyl-CoA synthase (n-C10:0CoA), EC 2.3.1.86
   Octanoyl-CoA (n-C8:0CoA) + 3 H+ + 2 Nicotinamide adenine dinucleotide phosphate - reduced + Malonyl-CoA -> 2 Nicotinamide adenine dinucleotide phosphate + CO2 + H2O + Coenzyme A + Decanoyl-CoA (n-C10:0CoA)  (cytosol)
   Genes: FASN

3. fatty-acyl-CoA synthase (n-C12:0CoA), EC 2.3.1.86
   3 H+ + 2 Nicotinamide adenine dinucleotide phosphate - reduced + Malonyl-CoA + Decanoyl-CoA (n-C10:0CoA) -> 2 Nicotinamide adenine dinucleotide phosphate + CO2 + H2O + Dodecanoyl-CoA (n-C12:0CoA) + Coenzyme A  (cytosol)
   Genes: FASN

4. fatty-acyl-CoA synthase (n-C14:0CoA), EC 2.3.1.86
   3 H+ + 2 Nicotinamide adenine dinucleotide phosphate - reduced + Malonyl-CoA + Dodecanoyl-CoA (n-C12:0CoA) -> 2 Nicotinamide adenine dinucleotide phosphate + CO2 + Tetradecanoyl-CoA (n-C14:0CoA) + H2O + Coenzyme A  (cytosol)
   Genes: FASN

5. fatty-acyl-CoA synthase (n-C16:0CoA), EC 2.3.1.86
   3 H+ + 2 Nicotinamide adenine dinucleotide phosphate - reduced + Tetradecanoyl-CoA (n-C14:0CoA) + Malonyl-CoA -> 2 Nicotinamide adenine dinucleotide phosphate + CO2 + Palmitoyl-CoA (n-C16:0CoA) + H2O + Coenzyme A  (cytosol)
   Genes: FASN

6. palmitoyl-CoA desaturase (n-C16:0CoA -> n-C16:1CoA), EC 1.14.19.1
   H+ + Nicotinamide adenine dinucleotide - reduced + Palmitoyl-CoA (n-C16:0CoA) + O2 -> Nicotinamide adenine dinucleotide + Hexadecenoyl-CoA (n-C16:1CoA) + 2 H2O  (cytosol)
   Genes: SCD

7. fatty-acyl-CoA synthase (n-C18:0CoA), EC 2.3.1.86
   3 H+ + Palmitoyl-CoA (n-C16:0CoA) + 2 Nicotinamide adenine dinucleotide phosphate - reduced + Malonyl-CoA -> 2 Nicotinamide adenine dinucleotide phosphate + CO2 + Stearoyl-CoA (n-C18:0CoA) + H2O + Coenzyme A  (cytosol)
   Genes: FASN

8. stearoyl-CoA desaturase (n-C18:0CoA -> n-C18:1CoA), EC 1.14.19.1
   H+ + Nicotinamide adenine dinucleotide - reduced + O2 + Stearoyl-CoA (n-C18:0CoA) -> Nicotinamide adenine dinucleotide + Octadecenoyl-CoA (n-C18:1CoA) + 2 H2O  (cytosol)
   Genes: SCD

9. fatty acyl-CoA desaturase (n-C18:1CoA -> n-C18:2CoA), EC 1.14.19.1
   H+ + Nicotinamide adenine dinucleotide - reduced + O2 + Octadecenoyl-CoA (n-C18:1CoA) -> linoelaidyl coenzyme A + Nicotinamide adenine dinucleotide + 2 H2O  (cytosol)
   Genes: FADS2

10. stearoyl-CoA desaturase (n-C18:0CoA -> n-C18:1CoA), EC 1.14.19.1
   H+ + Nicotinamide adenine dinucleotide - reduced + O2 + Stearoyl-CoA (n-C18:0CoA) -> trans-Octadec-2-enoyl-CoA + Nicotinamide adenine dinucleotide + 2 H2O  (cytosol)
   Genes: SCD

11. fatty acyl-CoA desaturase (n-C18:1CoA -> n-C18:2CoA), EC 1.14.19.1
   trans-Octadec-2-enoyl-CoA + H+ + Nicotinamide adenine dinucleotide - reduced + O2 -> linoelaidyl coenzyme A + Nicotinamide adenine dinucleotide + 2 H2O  (cytosol)
   Genes: FADS2

12. stearoyl-CoA desaturase (n-C18:0CoA -> n-C18:1CoA), EC 1.14.19.1
   H+ + Nicotinamide adenine dinucleotide - reduced + O2 + Stearoyl-CoA (n-C18:0CoA) -> Nicotinamide adenine dinucleotide + vaccenyl coenzyme A + 2 H2O  (cytosol)
   Genes: SCD

13. fatty acyl-CoA desaturase (n-C18:1CoA -> n-C18:2CoA), EC 1.14.19.1
   H+ + Nicotinamide adenine dinucleotide - reduced + O2 + vaccenyl coenzyme A -> linoelaidyl coenzyme A + Nicotinamide adenine dinucleotide + 2 H2O  (cytosol)
   Genes: FADS2

14. b-ketoacyl synthetase (palmitate, n-C16:0), EC 2.3.1.41
   20 H+ + Acetyl-CoA + 14 Nicotinamide adenine dinucleotide phosphate - reduced + 7 Malonyl-CoA -> 14 Nicotinamide adenine dinucleotide phosphate + 7 CO2 + Hexadecanoate (n-C16:0) + 6 H2O + 8 Coenzyme A  (cytosol)
   Genes: FASN

Subsystem: Fatty acid elongation